TBE6-bin-01 (celawson87/reverseEcology): Propanoate metabolism
Organism: an organism or community that the file does not name
7 reactions and 4 genes.
The model file names no subsystems; reactions are grouped by the subsystem or pathway that their identifiers have in BiGG, VMH, KEGG or MetaCyc, so a group may be only a fragment of its pathway.

- Pyruvate + D-methylmalonyl-CoA ⇌ Oxaloacetate + Propionyl-CoA in the cytosol. (S)-2-Methyl-3-oxopropanoyl-CoA:pyruvate carboxyltransferase (EC 2.1.3.1), encoded by TBE6-bin-01_CDS_2342.
- Pyruvate + Malonyl-CoA ⇌ Acetyl-CoA + Oxaloacetate in the cytosol. Malonyl CoA pyruvate carboxytransferase (EC 2.1.3.1), encoded by TBE6-bin-01_CDS_2342.
- ATP + CoA + Propionate ⇌ ADP + Phosphate + Propionyl-CoA in the cytosol. Propanoate:CoA ligase (ADP-forming) (EC 6.2.1.13), encoded by TBE6-bin-01_CDS_2321.
- NADP + CoA + 3-Oxopropanoate ⇌ NADPH + H+ + Malonyl-CoA in the cytosol. 3 oxopropanoate NADP oxidoreductase CoA malonylating (EC 1.2.1.-, 1.2.1.18, 1.2.1.75), encoded by TBE6-bin-01_CDS_2374.
- PPi + Propionyladenylate → ATP + Propionate in the cytosol. ATP propanoate adenylyltransferase (EC 6.2.1.1, 6.2.1.17), encoded by TBE6-bin-01_CDS_2321.
- CoA + Propionyladenylate → AMP + H+ + Propionyl-CoA in the cytosol. Propionyladenylate CoA propionyltransferase (EC 6.2.1.1, 6.2.1.17), encoded by TBE6-bin-01_CDS_2321.
- NAD + 2-Hydroxybutyrate ⇌ NADH + H+ + 2-Oxobutyrate in the cytosol. 2-Hydroxybutyrate:NAD+ oxidoreductase (EC 1.1.1.27), encoded by TBE6-bin-01_CDS_2004.

Genes: TBE6-bin-01_CDS_2342, TBE6-bin-01_CDS_2374, TBE6-bin-01_CDS_2321, TBE6-bin-01_CDS_2004